One subsystem of Path2Models BMID000000142282, a genome-scale metabolic model of Streptococcus thermophilus (strain ND03): 1 reaction and 1 gene.
The model assigns no subsystems; reactions are grouped by the KEGG pathway of their KEGG reaction, so a group may be only a fragment of its pathway. Arrows are two-way because the pipeline did not curate directions.

- H2O + Benzoyl phosphate <-> 2 H(+) + benzoate + phosphate in the intracellular. Benzoyl phosphate phosphohydrolase (EC 3.6.1.7), encoded by STND_0244. KEGG R01421.

Subsystem: Aminobenzoate degradation